One subsystem of 1225197.5 (emmamglass/PATHGENN), a genome-scale metabolic model of Streptococcus mutans B04Sm5: 4 reactions and 11 genes.
The model file names no subsystems; reactions are grouped by the subsystem or pathway that their identifiers have in BiGG, VMH, KEGG or MetaCyc, so a group may be only a fragment of its pathway.
Identifiers like lao:AOX59_18145 are KEGG genes, often of other species, which seem to stand in for this genome's matching genes.

1. 5-amino-6-(5-phosphoribitylamino)uracil phosphatase, EC 3.1.3.-, 3.1.3.104
   5-Amino-6--5-phosphoribitylaminouracil + H2O -> 4--1-D-Ribitylamino-5-aminouracil + Phosphate  (cytosol)
   Genes: lao:AOX59_18145 or bmet:BMMGA3_09445 or pchi:PC41400_25605 or ssah:HSISS4_00894 or hmn:HM131_02740 or mana:MAMMFC1_00117 or bco:Bcell_4192 or smu:SMU_406c or spat:A0O21_04235

2. ATP:riboflavin 5'-phosphotransferase, EC 2.7.1.26
   Riboflavin + ATP <-> ADP + FMN  (cytosol)
   Genes: smu:SMU_1143c or sbr:SY1_23010

3. ATP:FMN adenylyltransferase, EC 2.7.7.2
   ATP + FMN -> PPi + FAD  (cytosol)
   Genes: smu:SMU_1143c or sbr:SY1_23010

4. Fmn Hydrolase, EC 3.1.3.-, 3.1.3.102, 3.1.3.2
   H2O + FMN -> Phosphate + H+ + Riboflavin  (cytosol)
   Genes: ssah:HSISS4_00894 or spat:A0O21_04235

Genes: lao:AOX59_18145, bmet:BMMGA3_09445, pchi:PC41400_25605, ssah:HSISS4_00894, hmn:HM131_02740, mana:MAMMFC1_00117, bco:Bcell_4192, smu:SMU_406c, spat:A0O21_04235, smu:SMU_1143c, sbr:SY1_23010

Subsystem: Riboflavin metabolism